# Base excision repair - Zobellella sp. An-6
KEGG pathway zon03410
Organism: Zobellella sp. An-6 (Prokaryotes > Bacteria > other Gammaproteobacteria > Aeromonadales)
The steps and any description are KEGG's general ones. This genome's genes are matched to them by orthology.
Only part of this genome's gene assignments is listed here.
Class: Genetic Information Processing > Replication and repair

[Genes]
ung (ACT7DK_06655): uracil-DNA glycosylase [K03648; EC 3.2.2.27]
nth (ACT7DK_09115): endonuclease III [K10773; EC 3.2.2.-, 4.2.99.18]
